One subsystem of AGORA2 Escherichia coli 2872000, a genome-scale metabolic model of Escherichia coli 2872000, version 2.01: 4 reactions and 10 genes.

1. Retinol Dehydrogenase (All-Trans), EC 1.1.1.1, 1.1.1.105
   NAD+ + All-trans-Retinol <-> H+ + NADH + All-trans-Retinal  (cytosol)
   Genes: WP_001058802.1 or EC2872000_RS08630 or EC2872000_RS24510 or EC2872000_RS21030 or EC2872000_RS07600 or WP_000737356.1
   Rhea 21287; KEGG R02124; MetaNetX MNXR103439

2. Retinol Isomerase (11-Cis), EC 5.2.1.7
   All-trans-Retinol <-> 11-cis-retinol  (cytosol)
   Genes: WP_001216325.1
   MetaNetX MNXR104002

3. Long-Chain-Alcohol O-Fatty-Acyltransferase, EC 2.3.1.75, 2.3.1.76, 2.3.1.135
   Palmitoyl-CoA (n-C16:0CoA) + 11-cis-retinol <-> 11-Cis-Retinyl-Palmitate + CoA  (cytosol)
   Genes: WP_000582970.1 or EC2872000_RS13610 or WP_000086722.1
   KEGG R08381

4. Acyl-CoA:retinol O-acyltransferase
   Acyl coenzyme A + All-trans-Retinol <-> Retinyl Ester + CoA + H+  (cytosol)
   Genes: WP_000582970.1 or EC2872000_RS13610 or WP_000086722.1

Subsystem: Vitamin A metabolism